One subsystem of AGORA2 Streptococcus agalactiae MRI Z1 200, a genome-scale metabolic model of Streptococcus agalactiae MRI Z1 200, version 2.01: 18 reactions and 23 genes.

reaction | equation | compartment | EC | gene rule | PMID
D-Arabinonate hydro-lyase | D-Arabinonate <-> 2-Dehydro-3-deoxy-D-xylonate + H2O | cytosol | - | WP_001270883.1 | -
L-arabinitol:NADP oxidoreductase | L-arabinitol + NADP+ <-> L-arabinose + H+ + NADPH | cytosol | 1.1.1.21 | SAG0113_RS0109790 | -
L-arabinose isomerase | L-arabinose <-> L-Ribulose | cytosol | 5.3.1.4 | SAG0113_RS0108830 or WP_001294263.1 or SAG0113_RS0109000 | -
2-deoxy-D-gluconate 3-dehydrogenase | 2-Deoxy-D-gluconate + NAD+ <-> 3-Dehydro-2-deoxy-D-gluconate + H+ + NADH | cytosol | - | SAG0113_RS0107700 | -
D-Gluconate:NAD+ 5-oxidoreductase | D-gluconate + NAD+ <-> 5-Dehydro-D-gluconate + H+ + NADH | cytosol | - | WP_000139169.1 | -
ATP:D-galacturonate 1-phosphotransferase | ATP + D-Galacturonate <-> ADP + D-Galacturonate 1-phosphate | cytosol | - | udk [WP_001227823.1] | -
glucuronate isomerase (D-glucuronate) | D-glucuronate <-> D-Fructuronate | cytosol | 5.3.1.12 | WP_000143787.1 or SAG0113_RS0102935 | -
Mannonate oxidoreductase | D-Mannonate + NAD+ <-> D-Fructuronate + H+ + NADH | cytosol | 1.1.1.57 | SAG0113_RS0102945 | -
glucuronate isomerase (D-galacturonate) | D-Galacturonate <-> D-Tagaturonate | cytosol | 5.3.1.12 | WP_000143787.1 or SAG0113_RS0102935 | -
D-mannonate hydrolyase | D-Mannonate -> 2-Dehydro-3-deoxy-D-gluconate + H2O | cytosol | 4.2.1.8 | WP_000426044.1 or SAG0113_RS0102940 | -
2-dehydro-3-deoxygluconokinase | 2-Dehydro-3-deoxy-D-gluconate + ATP -> 2-Dehydro-3-deoxy-D-gluconate 6-phosphate + ADP + H+ | cytosol | 2.7.1.178, 2.7.1.45 | (SAG0113_RS0107710 or SAG0113_RS0102915) or SAG0113_RS0103620 | -
2-deoxy-D-gluconate 3-dehydrogenase | 2-Dehydro-3-deoxy-D-gluconate + NAD+ <-> 2,5-Diketo-3-deoxy-D-gluconate + H+ + NADH | cytosol | - | SAG0113_RS0107700 | -
L-ribulose-5-phosphate 3-epimerase | L-Ribulose 5-phosphate <-> L-Xylulose 5-phosphate | cytosol | 5.1.3.22, 5.-.-.- | 1154837.3.1437_38.peg | -
L-ribulose-phosphate 4-epimerase | L-Ribulose 5-phosphate <-> D-xylulose 5-phosphate(2-) | cytosol | 5.1.3.4 | SAG0113_RS0107495 or WP_001129982.1 | -
Rhamnulose-1-phosphate aldolase (xylulose-1-phosphate) | L-Xylulose 1-phosphate -> Dihydroxyacetone phosphate + glycolaldehyde | cytosol | 4.1.2.19 | SAG0113_RS0107440 | -
UDP galactose:undecaprenyl-phosphate galactose phosphotransferase | Undecaprenyl phosphate + UDP-D-galactose(2-) <-> alpha-D-Galactosyl-diphosphoundecaprenol + UMP | cytosol | - | SAG0113_RS0102605 | -
UDP-glucose 4,6-hydro-lyase (UDP-4-dehydro-6-deoxy-D-glucose-forming) | UDPglucose <-> H2O + UDP-4-dehydro-6-deoxy-D-glucose | cytosol | - | WP_000426044.1 or SAG0113_RS0102940 | -
xylose isomerase | aldehydo-D-xylose <-> D-xylulose | cytosol | 5.3.1.5 | QOR44_RS02235 [WP_000148892.1] or SAG0113_RS0101790 | -

Subsystem: Pentose and glucuronate interconversions